One subsystem of SRR9206203.asm1 (Gibbons-Lab/2021_microbiome_course_data), a genome-scale metabolic model of an organism or community that the file does not name: 5 reactions and 5 genes.
The model file names no subsystems; reactions are grouped by the subsystem or pathway that their identifiers have in BiGG, VMH, KEGG or MetaCyc, so a group may be only a fragment of its pathway.

reaction | equation | compartment | EC | gene rule | PMID
GABA transport via ABC system  periplasm | 4-Aminobutanoate [periplasm] + ATP [cytosol] + H2O [cytosol] -> 4-Aminobutanoate [cytosol] + ADP [cytosol] + H+ [cytosol] + Phosphate [cytosol] | several | - | k141_42_6 | -
L Alaninylglutamate  LalaLglu  transport via ABC system  periplasm | L-alanine-L-glutamate [periplasm] + ATP [cytosol] + H2O [cytosol] -> L-alanine-L-glutamate [cytosol] + ADP [cytosol] + H+ [cytosol] + Phosphate [cytosol] | several | - | k141_157_138 | -
Carnosine transport via ABC system  periplasm | ATP [cytosol] + L-Carnosine [periplasm] + H2O [cytosol] -> ADP [cytosol] + L-Carnosine [cytosol] + H+ [cytosol] + Phosphate [cytosol] | several | - | k141_157_138 | -
Phenylacetaldehyde transport via ABC system  periplasm | ATP [cytosol] + H2O [cytosol] + Phenylacetaldehyde [periplasm] -> ADP [cytosol] + H+ [cytosol] + Phenylacetaldehyde [cytosol] + Phosphate [cytosol] | several | - | k141_502_32 | -
Urea transport via ABC system (periplasm) | ATP [cytosol] + H2O [cytosol] + Urea [periplasm] -> ADP [cytosol] + H+ [cytosol] + Phosphate [cytosol] + Urea [cytosol] | several | - | k141_16_33 and k141_500_1 | -

Genes: k141_42_6, k141_157_138, k141_502_32, k141_16_33, k141_500_1

Subsystem: Transport, ABC system